One subsystem of Gut microbiome atlas model msp_0535, a genome-scale metabolic model of Prevotellaceae bacterium CIM:MAG 724 (metagenomic species pangenome msp_0535): 7 reactions.
The model file names no subsystems; reactions are grouped by the subsystem or pathway that their identifiers have in BiGG, VMH, KEGG or MetaCyc, so a group may be only a fragment of its pathway.

reaction | equation | compartment | EC | gene rule | PMID
butyraldehyde:NAD+ oxidoreductase (CoA-acetylating) | NAD + CoA + Butanal -> NADH + H+ + Butyryl-CoA | cytosol | 1.2.1.10, 1.2.1.57 | - | -
4-Hydroxybutanoate:NAD+ oxidoreductase | NADH + H+ + 4-Oxobutanoate -> NAD + 4-Hydroxybutanoate | cytosol | 1.1.1.61 | - | -
acetyl-CoA: 4-hydroxybutanoate CoA transferase | Acetyl-CoA + 4-Hydroxybutanoate <-> Acetate + 4-Hydroxybutyryl-CoA | cytosol | 2.8.3.- | - | -
4-hydroxybutyryl-CoA dehydratase | 4-Hydroxybutyryl-CoA <-> H2O + 3-Butenoyl-CoA | cytosol | 4.2.1.120 | - | -
Vinylacetyl-CoA delta3-delta2-isomerase | 3-Butenoyl-CoA <-> Crotonyl-CoA | cytosol | 5.3.3.3 | - | -
rxn02527 | NADH + H+ + Butanal -> NAD + n-Butanol | cytosol | 1.1.1.- | - | -
rxn02528 | NADPH + H+ + Butanal <-> NADP + n-Butanol | cytosol | 1.1.1.- | - | -

Subsystem: Butanoate metabolism